A KEGG organism pathway
Organism: Labrenzia sp. VG12 (Prokaryotes > Bacteria > Alphaproteobacteria > Labrenzia)
Derived from the reference map by orthology, which does not show that the pathway is active here.

## Reactions
- 1-Acyl-sn-glycerol 3-phosphate => Phosphatidate. Phosphatidate + CoA <=> 1-Acyl-sn-glycerol 3-phosphate + Acyl-CoA (R02241, EC 2.3.1.51). Catalysed by 1-acyl-sn-glycerol-3-phosphate acyltransferase: CHH27_19170.
- UDP-glucose => UDP-6-sulfoquinovose. UDP-glucose + Sulfite <=> UDP-6-sulfoquinovose + H2O (R05775, EC 3.13.1.1). Catalysed by UDP-sulfoquinovose synthase: CHH27_07605.
- Glycerol => sn-Glycerol 3-phosphate. ATP + Glycerol <=> ADP + sn-Glycerol 3-phosphate (R00847, EC 2.7.1.30). Catalysed by glycerol kinase: glpK (CHH27_15630).
- Acyl phosphate + sn-Glycerol 3-phosphate => 1-Acyl-sn-glycerol 3-phosphate. Acyl phosphate + sn-Glycerol 3-phosphate <=> 1-Acyl-sn-glycerol 3-phosphate + Orthophosphate (R12241, EC 2.3.1.275). Catalysed by acyl phosphate:glycerol-3-phosphate acyltransferase: CHH27_03510.
- 1,2-Diacyl-sn-glycerol => Phosphatidate. ATP + 1,2-Diacyl-sn-glycerol <=> ADP + Phosphatidate (R02240, EC 2.7.1.107). Catalysed by diacylglycerol kinase (ATP): CHH27_25685.
- Digalactosyl-diacylglycerol => 1,2-Diacyl-3-beta-D-galactosyl-sn-glycerol. Digalactosyl-diacylglycerol + H2O <=> 1,2-Diacyl-3-beta-D-galactosyl-sn-glycerol + D-Galactose (R04470, EC 3.2.1.22). Catalysed by alpha-galactosidase: CHH27_15170.
- 1,2-Diacyl-sn-glycerol => 1,2-Diacyl-3-alpha-D-glucosyl-sn-glycerol. UDP-glucose + 1,2-Diacyl-sn-glycerol <=> UDP + 1,2-Diacyl-3-alpha-D-glucosyl-sn-glycerol (R10850, EC 2.4.1.337). Catalysed by 1,2-diacylglycerol 3-alpha-glucosyltransferase/glucuronosyltransferase: CHH27_10415, CHH27_05875.
- D-Glyceraldehyde <=> D-Glycerate. D-Glyceraldehyde + NAD+ + H2O <=> D-Glycerate + NADH + H+ (R01752, EC 1.2.1.3). Catalysed by aldehyde dehydrogenase (NAD+): CHH27_01560, CHH27_09460, CHH27_26505, CHH27_14555, CHH27_17030.
- D-Glycerate => 2-Phospho-D-glycerate. D-Glycerate + ATP <=> 2-Phospho-D-glycerate + ADP (R08572, EC 2.7.1.165). Catalysed by glycerate 2-kinase: CHH27_15025.
- Acyl-[acyl-carrier protein] => Acyl phosphate. Acyl-[acyl-carrier protein] + Orthophosphate <=> Acyl phosphate + Acyl-carrier protein (R12240, EC 2.3.1.274). Catalysed by phosphate acyltransferase: CHH27_02320.

This pathway is Glycerolipid metabolism - Labrenzia sp. VG12.
KEGG pathway labr00561
Class: Metabolism > Lipid metabolism
